Butanoate metabolism in Helicobacter pylori OK310
Subsystem of Path2Models BMID000000142430, a genome-scale metabolic model of Helicobacter pylori OK310. It holds 5 reactions and 10 genes.
The model assigns no subsystems; reactions are grouped by the KEGG pathway of their KEGG reaction, so a group may be only a fragment of its pathway. Arrows are two-way because the pipeline did not curate directions.

reaction | equation | compartment | EC | gene rule | PMID
succinyl-CoA:acetoacetate CoA-transferase | acetoacetate + succinyl-CoA(5-) <-> acetoacetyl-CoA(4-) + succinate(2-) | intracellular | 2.8.3.5 | HPOK310_0681 or HPOK310_0682 | -
Acetyl-CoA:acetyl-CoA C-acetyltransferase | CoA + acetoacetyl-CoA(4-) <-> 2 acetyl-CoA(4-) | intracellular | 2.3.1.16, 2.3.1.9 | HPOK310_0680 | -
pyruvate:ferredoxin 2-oxidoreductase (CoA-acetylating) | H(+) + CO(2) + reduced ferredoxin + acetyl-CoA(4-) <-> CoA + oxidized ferredoxin + pyruvate | intracellular | 1.2.7.-, 1.2.7.1 | HPOK310_1005 or HPOK310_1006 or HPOK310_1007 or HPOK310_1008 | -
Acetyl-CoA:formate C-acetyltransferase | CoA + pyruvate <-> acetyl-CoA(4-) + formate | intracellular | 1.97.1.4, 2.3.1.54 | HPOK310_1005 or HPOK310_1006 or HPOK310_1007 or HPOK310_1008 | -
Succinate:ubiquinone oxidoreductase | succinate(2-) + Ubiquinone <-> Ubiquinol + fumarate(2-) | intracellular | 1.3.5.1 | HPOK310_0196 or HPOK310_0197 or HPOK310_0198 | -